One subsystem of Staphylococcus_aureus_RF122_SEED_model (yw595/SEED), a genome-scale metabolic model of Staphylococcus aureus RF122: 6 reactions and 6 genes.

reaction | equation | compartment | EC | gene rule | PMID
Biotin:CoA ligase (AMP-forming) | PPi + Biotinyl-5-AMP → ATP + H+ + BIOT | cytosol | 6.2.1.11 | peg.1067 | -
6-Carboxyhyxanoate:CoA ligase (AMP-forming) | ATP + CoA + H+ + Pimelate → PPi + AMP + Pimeloyl-CoA | cytosol | 6.2.1.14 | peg.2241 | -
6-Carboxyhexanoyl-CoA:L-alanine C-carboxyhexanoyltransferase | L-Alanine + H+ + Pimeloyl-CoA → CoA + CO2 + 8-Amino-7-oxononanoate | cytosol | 2.3.1.47 | peg.2242 | -
S-Adenosyl-L-methionine:8-amino-7-oxononanoate aminotransferase | S-Adenosyl-L-methionine + 8-Amino-7-oxononanoate ⇌ 7-8-Diaminononanoate + S-Adenosyl-4-methylthio-2-oxobutanoate | cytosol | 2.6.1.62 | peg.2244 | -
7,8-Diaminononanoate:carbon-dioxide cyclo-ligase | ATP + CO2 + 7-8-Diaminononanoate → ADP + Phosphate + 3 H+ + Dethiobiotin | cytosol | 6.3.3.3 | peg.2245 | -
Dethiobiotin:sulfur sulfurtransferase | 2 S-Adenosyl-L-methionine + S + Dethiobiotin → 2 L-Methionine + BIOT + 2 5'-Deoxyadenosine | cytosol | 2.8.1.6 | peg.2243 | -

Subsystem: Biotin biosynthesis